Alternate Carbon Metabolism in an organism or community that the file does not name
Subsystem of M_xanthus_V5_efflux_P_E_coli_1-3 (BondonMickael/M_xanthus-E_coli-Predation), a genome-scale metabolic model of an organism or community that the file does not name. It holds 8 reactions and 8 genes.
The model file names no subsystems; reactions are grouped by the subsystem or pathway that their identifiers have in BiGG, VMH, KEGG or MetaCyc, so a group may be only a fragment of its pathway.

1. Lactose galactohydrolase (rxn00816_c), EC 3.2.1.108, 3.2.1.23
   H2O + LACT -> Galactose + D-Glucose  (cytosol)
   Genes: MXAN_6303

2. Amylomaltase (maltohexaose) (rxn08129_c), EC 2.4.1.25
   Maltose + Maltohexaose <-> D-Glucose + Maltoheptaose  (cytosol)
   Genes: MXAN_0529 and MXAN_6463

3. Acetyl-CoA:maltose O-acetyltransferase (rxn01133_c), EC 2.3.1.79
   Acetyl-CoA + Maltose -> Acetyl-maltose + CoA  (cytosol)
   Genes: MXAN_3892

4. ATP:D-fructose 6-phosphotransferase (rxn00547_c), EC 2.7.1.4, 2.7.1.1
   ATP + D-Fructose -> ADP + D-fructose-6-phosphate + H+  (cytosol)
   Genes: MXAN_3087

5. Glycerone phosphate phosphohydrolase (alkaline optimum) (rxn00743_c), EC 3.1.3.2, 3.1.3.1
   Glycerone-phosphate + H2O -> Glycerone + Phosphate  (cytosol)
   Genes: MXAN_4457 and MXAN_1389

6. Maltodextrin phosphorylase (maltohexaose) (rxn08942_c)
   Maltohexaose + Phosphate <-> Glucose-1-phosphate + Maltopentaose  (cytosol)
   Genes: MXAN_5831

7. Maltodextrin phosphorylase (maltopentaose) (rxn08941_c)
   Maltopentaose + Phosphate <-> Glucose-1-phosphate + Maltotetraose  (cytosol)
   Genes: MXAN_5831

8. Glycolate oxidase (rxn08655_c)
   Glycolate + Ubiquinone-8 -> Glyoxalate + Ubiquinol-8  (cytosol)